One subsystem of output_orthofinder_from_CFT073 (PaulineGHG/aucomana), a genome-scale metabolic model of an organism or community that the file does not name: 5 reactions and 8 genes.

reaction | equation | compartment | EC | gene rule | PMID
Enolase | 2-phospho-D-glycerate <=> H2O + phosphoenolpyruvate | cytosol | - | UTI89_C3148 | -
Pyruvate kinase I | H+ + phosphoenolpyruvate + ADP => pyruvate + ATP | cytosol | - | (UTI89_C1868) or (UTI89_C2058) | -
Pyruvate dehydrogenase (cytochrome) | pyruvate + CoA + NAD+ => acetyl-CoA + CO2 + NADH | cytosol | - | UTI89_C0874 | -
Probable phosphoglycerate mutase 2 | 2-phospho-D-glycerate <=> 3-phospho-D-glycerate | cytosol | - | (UTI89_C4157) or (UTI89_C5168) or (UTI89_C0752) | -
Phosphoglycerate kinase | 3-phospho-D-glycerate + ATP <=> 3-phospho-D-glyceroyl phosphate + ADP | cytosol | - | UTI89_C3309 | -

Genes: UTI89_C3148, UTI89_C4157, UTI89_C5168, UTI89_C0752, UTI89_C1868, UTI89_C2058, UTI89_C3309, UTI89_C0874

Subsystem: 1-butanol autotrophic biosynthesis (engineered)